AGORA 1.03 Helicobacter canadensis MIT 98-5491: Biotin metabolism
Organism: Helicobacter canadensis MIT 98-5491
17 reactions and 13 genes.

1. 8-amino-7-oxononanoate synthase (AOXSr), EC 2.3.1.47
   L-alanine + H+ + Pimeloyl-CoA ⇌ 8-Amino-7-oxononanoate + CO2 + CoA  (cytosol)
   Genes: 537970.15.peg.1608

2. adenosylmethionine-8-amino-7-oxononanoate transaminase (AMAOTr), EC 2.6.1.62
   8-Amino-7-oxononanoate + S-Adenosyl-L-methionine ⇌ S-Adenosyl-4-methylthio-2-oxobutanoate + 7,8-Diaminononanoate  (cytosol)
   Genes: 537970.15.peg.6

3. dethiobiotin synthase (DBTS), EC 6.3.3.3
   ATP + CO2 + 7,8-Diaminononanoate → ADP + Dethiobiotin + 3 H+ + phosphate  (cytosol)
   Genes: 537970.15.peg.1605

4. Biotin synthase (BTS4), EC 2.8.1.6
   S-Adenosyl-L-methionine + Dethiobiotin + Sulfur → Biotin + 5-Deoxyadenosine + H+ + L-methionine  (cytosol)
   Genes: 537970.15.peg.711

5. 8-amino-7-oxononanoate synthase (pimeloyl-ACP) (AOXSr2), EC 2.3.1.47
   L-alanine + H+ + Pimeloyl-ACP ⇌ 8-Amino-7-oxononanoate + acyl carrier protein + CO2  (cytosol)
   Genes: 537970.15.peg.1593 or 537970.15.peg.2647

6. biotin-[acetyl-CoA-carboxylase] ligase, irreversible (BACCLi)
   Biotinyl-5-AMP + Diphosphate → ATP + Biotin + H+  (cytosol)
   Genes: 537970.15.peg.895

7. biotin-carboxyl-carrier-protein:carbon-dioxide ligase (ADP-forming) (BTNCLi)
   Holocarboxylase (biotin covalent bound to Lys residue of apoC) + ATP + Bicarbonate → ADP + Carboxybiotin-carboxyl-carrier protein + H+ + phosphate  (cytosol)
   Genes: 537970.15.peg.486 and 537970.15.peg.487 and 537970.15.peg.895

8. Malonyl-CoA methyltransferase BioC (MALCOAMT)
   S-Adenosyl-L-methionine + Malonyl-CoA → S-Adenosyl-L-homocysteine + Malonyl-CoA methyl ester  (cytosol)

9. Malonyl-CoA condensation catalyzed by FabH (MALCOACD)
   H+ + Malonyl-[acyl-carrier protein] + Malonyl-CoA methyl ester → 3-ketoglutaryl-ACP methyl ester + CO2 + CoA  (cytosol)
   Genes: 537970.15.peg.1595 or 537970.15.peg.2645

10. 3-ketoacyl-ACP-reductase (FabG) (3OAACPR1)
   3-ketoglutaryl-ACP methyl ester + H+ + NADPH → 3-hydroxyglutaryl-ACP methyl ester + NADP+  (cytosol)
   Genes: 537970.15.peg.1595 or 537970.15.peg.2645

11. 3-hydroxyacyl-ACP-dehydratase (FabZ) (3HACPR1)
   3-hydroxyglutaryl-ACP methyl ester → Enoylglutaryl-ACP methyl ester + H2O  (cytosol)
   Genes: 537970.15.peg.1595 or 537970.15.peg.2645

12. Enoyl-ACP-reductase (FabI) (EACPR1)
   Enoylglutaryl-ACP methyl ester + H+ + NADPH → Glutaryl-ACP methyl ester + NADP+  (cytosol)
   Genes: 537970.15.peg.1595 or 537970.15.peg.2645

13. Glutaryl-ACP condensation catalyzed by FabB or FabF (GACPCD)
   Glutaryl-ACP methyl ester + H+ + Malonyl-[acyl-carrier protein] → 3-ketopimeloyl-ACP methyl ester + acyl carrier protein + CO2  (cytosol)
   Genes: 537970.15.peg.1595 or 537970.15.peg.2645

14. 3-ketoacyl-ACP-reductase (FabG) (3OAACPR2)
   3-ketopimeloyl-ACP methyl ester + H+ + NADPH → 3-hydroxypimeloyl-ACP methyl ester + NADP+  (cytosol)
   Genes: 537970.15.peg.1595 or 537970.15.peg.2645

15. 3-hydroxyacyl-ACP-dehydratase (FabZ) (3HACPR2)
   3-hydroxypimeloyl-ACP methyl ester → Enoylpimeloyl-ACP methyl ester + H2O  (cytosol)
   Genes: 537970.15.peg.1595 or 537970.15.peg.2645

16. Enoyl-ACP-reductase (FabI) (EACPR2)
   Enoylpimeloyl-ACP methyl ester + H+ + NADPH → NADP+ + Pimeloyl-ACP methyl ester  (cytosol)
   Genes: 537970.15.peg.1595 or 537970.15.peg.2645

17. Cleavage of ester from pimeloyl-ACP methyl ester (BioH) (PMACPME)
   H2O + Pimeloyl-ACP methyl ester → H+ + methanol + Pimeloyl-ACP  (cytosol)
   Genes: 537970.15.peg.1594 or 537970.15.peg.2646

Genes: 537970.15.peg.1595, 537970.15.peg.2645, 537970.15.peg.6, 537970.15.peg.1608, 537970.15.peg.1593, 537970.15.peg.2647, 537970.15.peg.895, 537970.15.peg.486, 537970.15.peg.487, 537970.15.peg.711, 537970.15.peg.1605, 537970.15.peg.1594, 537970.15.peg.2646